Lactobacillus brevis strain BSO 310 (Tjmoutinho/Lactobacillus): Glycerolipid metabolism
Organism: Levilactobacillus brevis
5 reactions and 10 genes.
The model file names no subsystems; reactions are grouped by the subsystem or pathway that their identifiers have in BiGG, VMH, KEGG or MetaCyc, so a group may be only a fragment of its pathway.

1. glycerol:NAD+ 2-oxidoreductase, EC 1.1.1.6
   NAD + Glycerol <=> NADH + H+ + Glycerone  (cytosol)
   Genes: 1580__SBML_DOTZSBML_DOT__peg_._1948 or 1580__SBML_DOTZSBML_DOT__peg_._1948

2. ATP:glycerol 3-phosphotransferase, EC 2.7.1.30
   ATP + Glycerol <=> ADP + H+ + Glycerol-3-phosphate  (cytosol)
   Genes: 1580__SBML_DOTZSBML_DOT__peg_._1463 or 1580__SBML_DOTZSBML_DOT__peg_._1602

3. Glycerol:NAD+ oxidoreductase, EC 1.1.1.-, 1.1.1.1, 1.1.1.21
   NAD + Glycerol <=> NADH + H+ + D-Glyceraldehyde  (cytosol)
   Genes: 1580__SBML_DOTZSBML_DOT__peg_._2153 or 1580__SBML_DOTZSBML_DOT__peg_._2154 or 1580__SBML_DOTZSBML_DOT__peg_._2630 or 1580__SBML_DOTZSBML_DOT__peg_._2736 or 1580__SBML_DOTZSBML_DOT__peg_._74

4. D-Glyceraldehyde:NAD+ oxidoreductase, EC 1.2.1.3
   H2O + NAD + D-Glyceraldehyde => NADH + 2 H+ + Glycerate  (cytosol)
   Genes: 1580__SBML_DOTZSBML_DOT__peg_._1848

5. propane-1,3-diol:NAD+ 1-oxidoreductase, EC 1.1.1.202
   NAD + 1,3-Propanediol <=> NADH + H+ + 3-Hydroxypropanal  (cytosol)
   Genes: 1580__SBML_DOTZSBML_DOT__peg_._2098 or 1580__SBML_DOTZSBML_DOT__peg_._2098